One subsystem of AGORA2 Salmonella enterica subsp enterica serovar Agona str 07 O 05, a genome-scale metabolic model of Salmonella enterica subsp enterica serovar Agona str 07 O 05, version 2.01: 13 reactions and 13 genes.

reaction | equation | compartment | EC | gene rule | PMID
adenylsuccinate lyase | N6-(1,2-Dicarboxyethyl)-AMP <-> AMP + Fumarate | cytosol | 4.3.2.2 | (WP_000423763.1 or SA07_RS20370) or (SA07_RS20370 or WP_000423763.1) | -
adenylosuccinate lyase | (S)-2-[5-Amino-1-(5-phospho-D-ribosyl)imidazole-4-carboxamido]succinate <-> 5-Amino-1-(5-Phospho-D-ribosyl)imidazole-4-carboxamide + Fumarate | cytosol | 4.3.2.2 | (SA07_RS20370 or WP_000423763.1) or (SA07_RS20370 or WP_000423763.1) | -
Phosphoribosylaminoimidazolecarboxamide Formyltransferase | 10-Formyltetrahydrofolate + 5-Amino-1-(5-Phospho-D-ribosyl)imidazole-4-carboxamide <-> 5-Formamido-1-(5-phospho-D-ribosyl)imidazole-4-carboxamide + 5,6,7,8-Tetrahydrofolate | cytosol | 2.1.2.3 | 1265611.3.4894_12.peg | -
IMP Cyclohydrolase | Water + IMP <-> 5-Formamido-1-(5-phospho-D-ribosyl)imidazole-4-carboxamide | cytosol | 2.1.2.3, 3.5.4.10 | 1265611.3.4894_12.peg | -
Glutamine Phosphoribosyldiphosphate Amidotransferase | L-glutamine + Water + 5-Phospho-alpha-D-ribose 1-diphosphate -> L-glutamate + Diphosphate + 5-Phospho-beta-D-ribosylamine | cytosol | 2.4.2.14 | 1265611.3.1558.peg | -
phosphoribosylglycinamide synthetase | ATP + Glycine + 5-Phospho-beta-D-ribosylamine -> ADP + N1-(5-Phospho-D-ribosyl)glycinamide + proton + hydrogenphosphate | cytosol | 6.3.4.13 | 1265611.3.4893.peg | -
phosphoribosylglycinamide formyltransferase, irreversible | 10-Formyltetrahydrofolate + N1-(5-Phospho-D-ribosyl)glycinamide -> N2-Formyl-N1-(5-phospho-D-ribosyl)glycinamide + proton + 5,6,7,8-Tetrahydrofolate | cytosol | 2.1.2.2 | 1265611.3.1030_3.peg | -
Phosphoribosylformylglycinamidine Synthase | ATP + N2-Formyl-N1-(5-phospho-D-ribosyl)glycinamide + L-glutamine + Water -> ADP + 2-(Formamido)-N1-(5-phospho-D-ribosyl)acetamidine + L-glutamate + proton + hydrogenphosphate | cytosol | 6.3.5.3 | 1265611.3.957_5_6.peg or 1265611.3.957_5_6.peg | -
phosphoribosylaminoimidazole synthase | ATP + 2-(Formamido)-N1-(5-phospho-D-ribosyl)acetamidine -> ADP + 5-amino-1-(5-phospho-D-ribosyl)imidazole + 2 proton + hydrogenphosphate | cytosol | 6.3.3.1 | 1265611.3.1031_8.peg | -
Phosphoribosylaminoimidazole carboxylase | 5-amino-1-(5-phospho-D-ribosyl)imidazole + ATP + Bicarbonate -> 5-amino-1-(5-phospho-D-ribosyl)imidazole-4-carboxylate + ADP + proton + hydrogenphosphate | cytosol | 4.1.1.21 | 1265611.3.2159_15.peg | -
phosphoribosylaminoimidazolesuccinocarboxamide synthase | 5-amino-1-(5-phospho-D-ribosyl)imidazole-4-carboxylate + L-aspartate + ATP -> (S)-2-[5-Amino-1-(5-phospho-D-ribosyl)imidazole-4-carboxamido]succinate + ADP + proton + hydrogenphosphate | cytosol | 6.3.2.6 | 1265611.3.1046_10.peg | -
GAR transformylase-T | ATP + Formate + N1-(5-Phospho-D-ribosyl)glycinamide -> ADP + N2-Formyl-N1-(5-phospho-D-ribosyl)glycinamide + proton + hydrogenphosphate | cytosol | 2.1.2.- | SA07_RS13420 or WP_000173431.1 | -
Insosine Kinase | ATP + Inosine -> ADP + proton + IMP | cytosol | 2.7.1.73 | SA07_RS17095 | -

Subsystem: Purine synthesis